Lysine degradation - Methylorubrum extorquens PA1
KEGG pathway mex00310
Organism: Methylorubrum extorquens PA1 (Prokaryotes > Bacteria > Alphaproteobacteria > Methylorubrum)
Derived from the reference map by orthology, which does not show that the pathway is active here.
Class: Metabolism > Amino acid metabolism

Reactions
5-Oxopentanoate <=> Glutarate. 5-Oxopentanoate + NAD+ + H2O <=> Glutarate + NADH + H+ (R02401, EC 1.2.1.20). Catalysed by succinate-semialdehyde dehydrogenase / glutarate-semialdehyde dehydrogenase: Mext_4206.
Crotonoyl-CoA => (S)-3-Hydroxybutanoyl-CoA. (S)-3-Hydroxybutanoyl-CoA <=> Crotonoyl-CoA + H2O (R03026, EC 4.2.1.17). Catalysed by 3-hydroxyacyl-CoA dehydrogenase / enoyl-CoA hydratase / 3-hydroxybutyryl-CoA epimerase: Mext_3241.
(S)-3-Hydroxybutanoyl-CoA <=> Acetoacetyl-CoA. (S)-3-Hydroxybutanoyl-CoA + NAD+ <=> Acetoacetyl-CoA + NADH + H+ (R01975, EC 1.1.1.35). Catalysed by 3-hydroxyacyl-CoA dehydrogenase / enoyl-CoA hydratase / 3-hydroxybutyryl-CoA epimerase: Mext_3241.
Acetoacetyl-CoA => Acetyl-CoA. 2 Acetyl-CoA <=> CoA + Acetoacetyl-CoA (R00238, EC 2.3.1.9). Catalysed by acetyl-CoA C-acetyltransferase: Mext_3244, Mext_3469.
[Dihydrolipoyllysine-residue succinyltransferase] S-glutaryldihydrolipoyllysine => Glutaryl-CoA. Glutaryl-CoA + Enzyme N6-(dihydrolipoyl)lysine <=> CoA + [Dihydrolipoyllysine-residue succinyltransferase] S-glutaryldihydrolipoyllysine (R02571, EC 2.3.1.61). Catalysed by 2-oxoglutarate dehydrogenase E2 component (dihydrolipoamide succinyltransferase): Mext_1647.
Enzyme N6-(dihydrolipoyl)lysine => Enzyme N6-(lipoyl)lysine. Enzyme N6-(dihydrolipoyl)lysine + NAD+ <=> Enzyme N6-(lipoyl)lysine + NADH + H+ (R07618, EC 1.8.1.4). Catalysed by dihydrolipoyl dehydrogenase: Mext_4080, Mext_2790, Mext_1648.
L-Lysine <=> (3S)-3,6-Diaminohexanoate (R00461, EC 5.4.3.2). Catalysed by lysine 2,3-aminomutase: Mext_3003.
(S)-5-Amino-3-oxohexanoic acid => Acetoacetate + L-3-Aminobutyryl-CoA. (S)-5-Amino-3-oxohexanoic acid + Acetyl-CoA <=> L-3-Aminobutyryl-CoA + Acetoacetate (R10564, EC 2.3.1.247). Catalysed by 3-keto-5-aminohexanoate cleavage enzyme: Mext_4686, Mext_1354, Mext_1257.
D-Lysine <=> 6-Amino-2-oxohexanoate. D-Lysine + 2-Oxo acid <=> 6-Amino-2-oxohexanoate + D-Amino acid (R02851, EC 2.6.1.21). Catalysed by D-alanine transaminase: Mext_0997.

Compounds on the reference map, across all species
Acetyl-CoA; 2-Oxoglutarate; Glycine; Succinate; L-Lysine; Thiamin diphosphate; Butanoyl-CoA; Acetoacetate; 2-Oxoadipate; Acetoacetyl-CoA; L-Pipecolate; 5-Aminopentanoate; N6-(L-1,3-Dicarboxypropyl)-L-lysine; (S)-2,3,4,5-Tetrahydropyridine-2-carboxylate; Carnitine; Glutarate; Glutaryl-CoA; D-Lysine; Crotonoyl-CoA; L-2-Aminoadipate; 5-Aminopentanamide; (R)-2-Hydroxyglutarate; (3S)-3,6-Diaminohexanoate; (S)-3-Hydroxybutanoyl-CoA; 4-Trimethylammoniobutanal; 4-Trimethylammoniobutanoate; (3S,5S)-3,5-Diaminohexanoate; Procollagen 5-hydroxy-L-lysine; (3S)-3-Hydroxy-N6,N6,N6-trimethyl-L-lysine; Cadaverine; Protein lysine; N6-Acetyl-L-lysine; 5-Acetamidopentanoate; (S)-2-Hydroxyglutarate; 6-Amino-2-oxohexanoate; 5-Oxopentanoate; 5-Phosphooxy-L-lysine; (S)-5-Amino-3-oxohexanoic acid; N6,N6,N6-Trimethyl-L-lysine; D-Lysopine; L-2-Aminoadipate 6-semialdehyde; Delta1-Piperideine-2-carboxylate; 5-(D-Galactosyloxy)-L-lysine-procollagen; (2R,5S)-2,5-Diaminohexanoate; L-3-Aminobutyryl-CoA; Protein N6-methyl-L-lysine; Protein N6,N6-dimethyl-L-lysine; Protein N6,N6,N6-trimethyl-L-lysine; 6-Acetamido-2-oxohexanoate; 2-Amino-5-oxohexanoate; [Dihydrolipoyllysine-residue succinyltransferase] S-glutaryldihydrolipoyllysine; 5-Aminopentanal; Enzyme N6-(lipoyl)lysine; Enzyme N6-(dihydrolipoyl)lysine; L-Hydroxylysine; 4-Carboxy-1-hydroxybutyryl-ThPP

Related pathways
Citrate cycle (TCA cycle); Lysine biosynthesis; Biotin metabolism
